bin72.mdl (vicru93/Community-scale-metabolic-modelling-in-AD): D-Alanine metabolism
Organism: an organism or community that the file does not name
4 reactions and 5 genes.
The model file names no subsystems; reactions are grouped by the subsystem or pathway that their identifiers have in BiGG, VMH, KEGG or MetaCyc, so a group may be only a fragment of its pathway.

reaction | equation | compartment | EC | gene rule | PMID
rxn00283_c0: alanine racemase | L-Alanine <-> D-Alanine | cytosol | 5.1.1.1 | bin72.fa_assembly.RAST.CDS.1572 or (bin72.fa_assembly.RAST.CDS.2404_mRNA and bin72.fa_assembly.RAST.CDS.2404) | -
rxn00851_c0: D-AlanineD-Alanine ligase (ADP-forming) | ATP + 2 D-Alanine -> ADP + Phosphate + H+ + Ala-Ala | cytosol | 6.3.2.4 | bin72.fa_assembly.RAST.CDS.2684_mRNA and bin72.fa_assembly.RAST.CDS.2684 | -
rxn00849_c0: D-Alanine:2-oxoglutarate aminotransferase | 2-Oxoglutarate + D-Alanine -> Pyruvate + D-Glutamate | cytosol | 2.6.1.21 | - | -
rxn05469_c0: pyruvate reversible transport via proton symport | Pyruvate [extracellular space] + H+ [extracellular space] <-> Pyruvate [cytosol] + H+ [cytosol] | several | - | - | -